reactive oxygen species degradation in an organism or community that the file does not name
Subsystem of bin_007 (David-Lee86/min-com-choc), a genome-scale metabolic model of an organism or community that the file does not name. It holds 4 reactions and 6 genes.

1. Superoxide:superoxide oxidoreductase
   2 superoxide + 2 H+ -> hydrogen peroxide + dioxygen  (cytosol)
   Genes: bin_007_contig14_296219_296797_-

2. Fenton reaction
   hydrogen peroxide + Fe2+ -> hydroxyl radical + OH- + Fe3+  (cytosol)

3. Glutathione:hydrogen-peroxide oxidoreductase
   2 glutathione + hydrogen peroxide -> glutathione disulfide + 2 H2O  (cytosol)
   Genes: bin_007_contig28_59129_59614_+

4. hydrogen-peroxide:hydrogen-peroxide oxidoreductase
   2 hydrogen peroxide -> 2 H2O + dioxygen  (cytosol)
   Genes: (bin_007_contig28_285301_285429_+) or (bin_007_contig9_98349_98972_+) or (bin_007_contig28_284323_284622_+) or (bin_007_contig9_98983_99804_+)

Genes: bin_007_contig14_296219_296797_-, bin_007_contig28_59129_59614_+, bin_007_contig28_285301_285429_+, bin_007_contig9_98349_98972_+, bin_007_contig28_284323_284622_+, bin_007_contig9_98983_99804_+